Reactions with no subsystem in an organism or community that the file does not name
Subsystem of SRR9206208.asm1 (Gibbons-Lab/2021_microbiome_course_data), a genome-scale metabolic model of an organism or community that the file does not name. It holds 45 reactions and 34 genes.

1. Aryl alcohol dehydrogenase
   Nicotinamide adenine dinucleotide - reduced + Phenylacetaldehyde ⇌ Nicotinamide adenine dinucleotide + Phenylethyl alcohol  (cytosol)
   Genes: k141_102_203

2. Phosphoadenylyl selenate reductase  thioredoxin
   3'-Phosphoadenylylselenate + Reduced thioredoxin → 2 H+ + Adenosine 3',5'-bisphosphate + Selenite + Oxidized thioredoxin  (cytosol)
   Genes: k141_46_95 or k141_60_45

3. Phosphomethylpyrimidine synthase
   5-amino-1-(5-phospho-D-ribosyl)imidazole + S-Adenosyl-L-methionine → 4-Amino-2-methyl-5-phosphomethylpyrimidine + Carbon monoxide + 5'-Deoxyadenosine + Formate + H+ + L-Methionine  (cytosol)
   Genes: k141_30_121

4. 4-amino-5-hydroxymethyl-2-methylpyrimidine 5-phosphotransferase (ATP)
   4-Amino-2-methyl-5-phosphomethylpyrimidine + ATP → 2-Methyl-4-amino-5-hydroxymethylpyrimidine diphosphate + ADP + H+  (cytosol)

5. Biomass reaction
   0.000223 10-Formyltetrahydrofolate + 0.513689 L-Alanine + 0.000223 S-Adenosyl-L-methionine + 0.295792 L-Arginine + 0.241055 L-Asparagine + 0.241055 L-Aspartate + 54.1248 ATP + 0.005205 Calcium + 0.005205 Chloride + 0.000576 Coenzyme A + 0.0001 Co2+ + 0.133508 CTP + 0.000709 Copper + 0.09158 L-Cysteine + 0.026166 DATP + 0.027017 DCTP + 0.027017 DGTP + 0.026166 DTTP + 0.000223 Flavin adenine dinucleotide oxidized + 0.006715 Fe2+ + 0.007808 Iron (Fe3+) + 0.26316 L-Glutamine + 0.26316 L-Glutamate + 0.612638 Glycine + 0.215096 GTP + 48.6015 H2O + 0.094738 L-Histidine + 0.290529 L-Isoleucine + 0.195193 Potassium + 0.450531 L-Leucine + 0.343161 L-Lysine + 0.153686 L-Methionine + 0.008675 Magnesium + 0.000223 5,10-Methylenetetrahydrofolate + 0.000691 Manganese + 0.0001 Menaquinol 8 + 0.001831 Nicotinamide adenine dinucleotide + 0.000447 Nicotinamide adenine dinucleotide phosphate + 0.185265 L-Phenylalanine + 0.221055 L-Proline + 0.000223 Pyridoxal 5'-phosphate + 0.000223 Riboflavin C17H20N4O6 + 0.215792 L-Serine + 0.004338 Sulfate + 0.000223 5,6,7,8-Tetrahydrofolate + 0.000223 Thiamine diphosphate + 0.253687 L-Threonine + 0.056843 L-Tryptophan + 0.137896 L-Tyrosine + 0.1 Undecaprenyl-diphospho-N-acetylmuramoyl-(N-acetylglucosamine)-L-ala-D-glu-meso-2,6-diaminopimeloyl-D-ala-D-ala + 0.144104 UTP + 0.423162 L-Valine + 0.000341 Zinc → 53.95 ADP + 53.95 H+ + 53.9457 Phosphate + 0.773903 Diphosphate  (cytosol)

6. Anthranilate synthase (NH3)
   Chorismate + Ammonia → Anthranilate + H2O + Pyruvate  (cytosol)
   Genes: k141_36_324 and k141_36_325

7. Pyruvate acetaldehydetransferase (decarboxylating)
   2 H+ + Pyruvate + Thiamine diphosphate → 2-(alpha-Hydroxyethyl)thiamine diphosphate + CO2  (cytosol)
   Genes: k141_48_102 and k141_52_49

8. 2-aceto-2-hydroxybutanoate synthase
   2-(alpha-Hydroxyethyl)thiamine diphosphate + 2-Oxobutanoate → (S)-2-Aceto-2-hydroxybutanoate + H+ + Thiamine diphosphate  (cytosol)
   Genes: k141_48_102 and k141_52_49

9. PDC
   2-(alpha-Hydroxyethyl)thiamine diphosphate ⇌ Acetaldehyde + Thiamine diphosphate  (cytosol)

10. Acetolactate synthase
   2-(alpha-Hydroxyethyl)thiamine diphosphate + Pyruvate → (S)-2-Acetolactate + H+ + Thiamine diphosphate  (cytosol)
   Genes: k141_48_102 and k141_52_49

11. L-alanine dehydrogenase
   2 H+ + Nicotinamide adenine dinucleotide - reduced + Ammonia + Pyruvate → L-Alanine + H2O + Nicotinamide adenine dinucleotide  (cytosol)
   Genes: k141_90_122

12. L-aspartate oxidase (deaminating; oxaloacetate)
   L-Aspartate + H2O + O2 → Hydrogen peroxide + H+ + Ammonia + Oxaloacetate  (cytosol)
   Genes: k141_69_27

13. Catalase  periplasm
   2 Hydrogen peroxide → 2 H2O + O2  (periplasm)
   Genes: k141_89_50

14. CTP synthase (NH3)
   ATP + Ammonia + UTP → ADP + CTP + H+ + Phosphate  (cytosol)
   Genes: k141_36_388

15. FGFT
   N2-Formyl-N1-(5-phospho-D-ribosyl)glycinamide + 2 H+ + 5,6,7,8-Tetrahydrofolate → N1-(5-Phospho-D-ribosyl)glycinamide + H2O + 5,10-Methenyltetrahydrofolate  (cytosol)
   Genes: k141_20_109 or k141_30_54

16. Flavodoxin reductase (NADPH), EC 1.19.1.1
   Flavodoxin (oxidized) - obsolete + H+ + Nicotinamide adenine dinucleotide phosphate - reduced → Flavodoxin (reduced) - obsolete + Nicotinamide adenine dinucleotide phosphate  (cytosol)
   Genes: k141_36_308 or k141_76_34

17. Aldose 1 epimerase
   D-Galactose ⇌ Alpha D galactose  (cytosol)
   Genes: k141_76_89

18. Galactokinase
   Alpha D galactose + ATP → ADP + Alpha-D-Galactose 1-phosphate + H+  (cytosol)
   Genes: k141_76_87

19. Glutamine synthetase
   ATP + L-Glutamate + Ammonia → ADP + L-Glutamine + Phosphate  (cytosol)
   Genes: k141_36_340 or k141_72_193

20. Glutamyl tRNA synthetase
   ATP + L-Glutamate + TRNA (Glu) → AMP + L-Glutamyl-tRNA(Glu) + Diphosphate  (cytosol)
   Genes: k141_36_140

21. Histidinol dehydrogenase
   L-Histidinol + Nicotinamide adenine dinucleotide → 2 H+ + L-Histidinal + Nicotinamide adenine dinucleotide - reduced  (cytosol)
   Genes: k141_46_113

22. Histidinal dehydrogenase
   H2O + L-Histidinal + Nicotinamide adenine dinucleotide → H+ + L-Histidine + Nicotinamide adenine dinucleotide - reduced  (cytosol)
   Genes: k141_46_113

23. Hydroxymethylbilane synthase
   H2O + 4 Porphobilinogen → 4 H+ + Hydroxymethylbilane + 4 Ammonia  (cytosol)

24. 2C-methyl-D-erythritol 2,4 cyclodiphosphate dehydratase (FRDX)
   2-C-methyl-D-erythritol 2,4-cyclodiphosphate + 2 Reduced ferredoxin + H+ → 2 Oxidized ferredoxin + 1-hydroxy-2-methyl-2-(E)-butenyl 4-diphosphate + H2O  (cytosol)
   Genes: k141_98_44

25. NADH peroxidase, EC 1.11.1.1
   Hydrogen peroxide + H+ + Nicotinamide adenine dinucleotide - reduced → 2 H2O + Nicotinamide adenine dinucleotide  (cytosol)
   Genes: k141_98_5 or (k141_36_63 and k141_36_64)

26. NADH oxidase, EC 1.6.3.1, 1.6.3.3
   H+ + Nicotinamide adenine dinucleotide - reduced + O2 → Hydrogen peroxide + Nicotinamide adenine dinucleotide  (cytosol)
   Genes: k141_98_5

27. Naphthoate synthase a
   H+ + O-Succinylbenzoyl-CoA → 1,4-Dihydroxy-2-naphthoyl-CoA + H2O  (cytosol)
   Genes: k141_51_133

28. Naphthoate synthase b
   1,4-Dihydroxy-2-naphthoyl-CoA + H2O → Coenzyme A + 1,4-Dihydroxy-2-naphthoate + H+  (cytosol)

29. Pyrodoxine-5-phosphate synthase a
   Nicotinamide adenine dinucleotide + O-Phospho-4-hydroxy-L-threonine → 2-Amino-3-oxo-4-phosphonooxybutyrate + H+ + Nicotinamide adenine dinucleotide - reduced  (cytosol)
   Genes: k141_61_146

30. Pyrodoxine-5-phosphate synthase b
   2-Amino-3-oxo-4-phosphonooxybutyrate + H+ → 3-Amino-2-oxopropyl phosphate + CO2  (cytosol)

31. Pyrodoxine-5-phosphate synthase c
   3-Amino-2-oxopropyl phosphate + 1-deoxy-D-xylulose 5-phosphate ⇌ 2 H2O + H+ + Pyridoxine 5'-phosphate + Phosphate  (cytosol)
   Genes: k141_48_323

32. Prenyl transferase
   Farnesyl diphosphate + 4 Isopentenyl diphosphate → All-trans-Heptaprenyl diphosphate + 4 Diphosphate  (cytosol)
   Genes: k141_47_6

33. Tryptophan synthase
   C'-(3-Indolyl)-glycerol 3-phosphate → Glyceraldehyde 3-phosphate + Indole  (cytosol)
   Genes: k141_36_320 and k141_36_326

34. Tryptophan synthase
   Indole + L-Serine ⇌ H2O + L-Tryptophan  (cytosol)
   Genes: k141_36_320 and k141_36_326

35. Aromatic amino acid aminotransferase phenylalanine
   Indolepyruvate + L-Phenylalanine ⇌ Phenylpyruvate + L-Tryptophan  (cytosol)
   Genes: k141_58_7

36. Aromatic amino acid aminotransferase phenylalanine
   4-Methyl-2-oxopentanoate + L-Phenylalanine ⇌ L-Leucine + Phenylpyruvate  (cytosol)
   Genes: k141_58_7

37. Aromatic amino acid aminotransferase tryptophan
   4-Methyl-2-oxopentanoate + L-Tryptophan ⇌ Indolepyruvate + L-Leucine  (cytosol)
   Genes: k141_58_7

38. Aromatic amino acid aminotransferase tryptophan
   (S)-3-Methyl-2-oxopentanoate + L-Tryptophan ⇌ L-Isoleucine + Indolepyruvate  (cytosol)
   Genes: k141_58_7

39. Aromatic amino acid aminotransferase phenylalanine
   (S)-3-Methyl-2-oxopentanoate + L-Phenylalanine ⇌ L-Isoleucine + Phenylpyruvate  (cytosol)
   Genes: k141_58_7

40. Aromatic amino acid aminotransferase tyrosine
   (S)-3-Methyl-2-oxopentanoate + L-Tyrosine ⇌ 3-(4-Hydroxyphenyl)pyruvate + L-Isoleucine  (cytosol)
   Genes: k141_58_7

41. Aromatic amino acid aminotransferase tyrosine
   4-Methyl-2-oxopentanoate + L-Tyrosine ⇌ 3-(4-Hydroxyphenyl)pyruvate + L-Leucine  (cytosol)
   Genes: k141_58_7

42. Aromatic amino acid aminotransferase tyrosine
   Phenylpyruvate + L-Tyrosine ⇌ 3-(4-Hydroxyphenyl)pyruvate + L-Phenylalanine  (cytosol)
   Genes: k141_58_7

43. Aromatic amino acid aminotransferase tyrosine
   Indolepyruvate + L-Tyrosine ⇌ 3-(4-Hydroxyphenyl)pyruvate + L-Tryptophan  (cytosol)
   Genes: k141_58_7

44. Glycine oxidoreductase (NADH)
   Glyoxylate + 2 H+ + Nicotinamide adenine dinucleotide - reduced + Ammonia → Glycine + H2O + Nicotinamide adenine dinucleotide  (cytosol)
   Genes: k141_90_122

45. Glycine oxidase
   Glycine + H2O + O2 → Glyoxylate + Hydrogen peroxide + H+ + Ammonia  (cytosol)
   Genes: k141_30_120